Purine and Pyrimidine Biosynthesis in an organism or community that the file does not name
Subsystem of SRR9275060.asm1 (Gibbons-Lab/2021_microbiome_course_data), a genome-scale metabolic model of an organism or community that the file does not name. It holds 28 reactions and 32 genes.
The model file names no subsystems; reactions are grouped by the subsystem or pathway that their identifiers have in BiGG, VMH, KEGG or MetaCyc, so a group may be only a fragment of its pathway.

1. Adenylosuccinate synthase (ADSS), EC 6.3.4.4
   L-Aspartate + GTP + IMP -> N6-(1,2-Dicarboxyethyl)-AMP + GDP + 2 H+ + Phosphate  (cytosol)
   Genes: k141_0_7
   Rhea 15753, 15754; KEGG R01135; MetaNetX MNXR95495

2. Adenylsuccinate lyase (ADSL1r), EC 4.3.2.2
   N6-(1,2-Dicarboxyethyl)-AMP <-> AMP + Fumarate  (cytosol)
   Genes: k141_105_9
   Rhea 16853, 16854; KEGG R01083; MetaNetX MNXR95493

3. Adenylosuccinate lyase (ADSL2r), EC 4.3.2.2
   (S)-2-[5-Amino-1-(5-phospho-D-ribosyl)imidazole-4-carboxamido]succinate <-> 5-Amino-1-(5-Phospho-D-ribosyl)imidazole-4-carboxamide + Fumarate  (cytosol)
   Genes: k141_105_9
   Rhea 23920, 23921; KEGG R04559; MetaNetX MNXR108966

4. Phosphoribosylaminoimidazolecarboxamide formyltransferase (AICART), EC 2.1.2.3
   10-Formyltetrahydrofolate + 5-Amino-1-(5-Phospho-D-ribosyl)imidazole-4-carboxamide <-> 5-Formamido-1-(5-phospho-D-ribosyl)imidazole-4-carboxamide + 5,6,7,8-Tetrahydrofolate  (cytosol)
   Genes: k141_105_75 or k141_151_148
   Rhea 22192, 22193; KEGG R04560; MetaNetX MNXR95639

5. IMP cyclohydrolase (IMPC), EC 2.1.2.3, 3.5.4.10
   H2O + IMP <-> 5-Formamido-1-(5-phospho-D-ribosyl)imidazole-4-carboxamide  (cytosol)
   Genes: k141_105_75 or k141_151_148
   Rhea 18445, 18446; KEGG R01127; MetaNetX MNXR100783

6. Phosphoribosylglycinamide formyltransferase (GARFT), EC 2.1.2.2
   10-Formyltetrahydrofolate + N1-(5-Phospho-D-ribosyl)glycinamide <-> N2-Formyl-N1-(5-phospho-D-ribosyl)glycinamide + H+ + 5,6,7,8-Tetrahydrofolate  (cytosol)
   Genes: k141_101_43 or k141_143_7 or k141_99_165 or k141_99_210
   Rhea 15053, 15054; KEGG R04325; MetaNetX MNXR99623

7. Phosphoribosylformylglycinamidine synthase (PRFGS), EC 6.3.5.3
   ATP + N2-Formyl-N1-(5-phospho-D-ribosyl)glycinamide + L-Glutamine + H2O -> ADP + 2-(Formamido)-N1-(5-phospho-D-ribosyl)acetamidine + L-Glutamate + 2 H+ + Phosphate  (cytosol)
   Genes: k141_137_71
   Rhea 17129, 17130; MetaNetX MNXR138721

8. Phosphoribosylaminoimidazole synthase (PRAIS), EC 6.3.3.1
   ATP + 2-(Formamido)-N1-(5-phospho-D-ribosyl)acetamidine -> ADP + 5-amino-1-(5-phospho-D-ribosyl)imidazole + H+ + Phosphate  (cytosol)
   Genes: k141_99_210
   Rhea 23032, 23033; MetaNetX MNXR138720

9. Phosphoribosylaminoimidazole carboxylase (AIRC2), EC 6.3.4.18
   5-amino-1-(5-phospho-D-ribosyl)imidazole + ATP + Bicarbonate -> 5-phosphoribosyl-5-carboxyaminoimidazole + ADP + H+ + Phosphate  (cytosol)
   Genes: k141_101_43 or k141_95_15
   Rhea 19317, 19318; MetaNetX MNXR95644

10. Phosphoribosylaminoimidazole carboxylase (mutase rxn) (AIRC3), EC 5.4.99.18
   5-amino-1-(5-phospho-D-ribosyl)imidazole-4-carboxylate <-> 5-phosphoribosyl-5-carboxyaminoimidazole  (cytosol)
   Genes: k141_95_15
   Rhea 13193, 13194; KEGG R07405; MetaNetX MNXR95645

11. Fumarate dependent DHORD (DHORDfum), EC 1.3.98.1
   (S)-Dihydroorotate + Fumarate -> Orotate + Succinate  (cytosol)
   Genes: k141_143_25 or k141_24_79
   Rhea 30059, 30060; KEGG R01867; MetaNetX MNXR97425

12. Orotate phosphoribosyltransferase (ORPT), EC 2.4.2.10
   Orotidine 5'-phosphate + Diphosphate <-> Orotate + 5-Phospho-alpha-D-ribose 1-diphosphate  (cytosol)
   Genes: k141_99_6
   Rhea 10380, 10381; KEGG R01870; MetaNetX MNXR102231

13. Glutamine phosphoribosyldiphosphate amidotransferase (GLUPRT), EC 2.4.2.14
   L-Glutamine + H2O + 5-Phospho-alpha-D-ribose 1-diphosphate -> L-Glutamate + Diphosphate + 5-Phospho-beta-D-ribosylamine  (cytosol)
   Genes: k141_143_163 or k141_65_8
   Rhea 14905, 14906; KEGG R01072; MetaNetX MNXR100287

14. Phosphoribosylglycinamide synthase (PRAGSr), EC 6.3.4.13
   ATP + Glycine + 5-Phospho-beta-D-ribosylamine <-> ADP + N1-(5-Phospho-D-ribosyl)glycinamide + H+ + Phosphate  (cytosol)
   Genes: k141_99_210
   KEGG R04144; MetaNetX MNXR103139

15. GAR transformylase-T (GART), EC 2.1.2.-
   ATP + Formate + N1-(5-Phospho-D-ribosyl)glycinamide -> ADP + N2-Formyl-N1-(5-phospho-D-ribosyl)glycinamide + H+ + Phosphate  (cytosol)
   Genes: k141_101_43 or k141_99_165
   Rhea 24829, 24830; KEGG R06974; MetaNetX MNXR100042

16. Aspartate carbamoyltransferase (ASPCT), EC 2.1.3.2
   L-Aspartate + Carbamoyl phosphate -> N-Carbamoyl-L-aspartate + H+ + Phosphate  (cytosol)
   Genes: k141_143_161 or k141_24_110 or (k141_157_45 and k141_24_110)
   Rhea 20013, 20014; KEGG R01397; MetaNetX MNXR96080

17. Dihydroorotase (DHORTS), EC 3.5.2.3
   (S)-Dihydroorotate + H2O <-> N-Carbamoyl-L-aspartate + H+  (cytosol)
   Genes: k141_127_4 or k141_143_161 or k141_157_45
   Rhea 24296, 24297; KEGG R01993; MetaNetX MNXR97428

18. CTP synthase (glutamine) (CTPS2), EC 6.3.4.2
   ATP + L-Glutamine + H2O + UTP -> ADP + CTP + L-Glutamate + 2 H+ + Phosphate  (cytosol)
   Genes: k141_114_22
   Rhea 26426, 26427; KEGG R00573; MetaNetX MNXR96945

19. Dihydoorotic acid dehydrogenase (quinone8) (DHORD2)
   (S)-Dihydroorotate + Ubiquinone-8 -> Orotate + Ubiquinol-8  (cytosol)
   Genes: k141_24_80 or (k141_24_79 and k141_24_80)
   Rhea 28687, 28688; MetaNetX MNXR97418

20. Dihydroorotic acid (menaquinone-8) (DHORD5)
   (S)-Dihydroorotate + Menaquinone 8 -> Menaquinol 8 + Orotate  (cytosol)
   Genes: k141_24_79 and k141_24_80
   Rhea 29199, 29200; MetaNetX MNXR97421

21. Dihydoorotic acid dehydrogenase  irreversible (DHORDi), EC 1.3.99.11
   (S)-Dihydroorotate + O2 -> Hydrogen peroxide + Orotate  (cytosol)
   Genes: k141_24_79 and k141_24_80
   Rhea 15441, 15442; MetaNetX MNXR97426

22. IMP dehydrogenase (IMPD), EC 1.1.1.205
   H2O + IMP + NAD+ -> H+ + NADH + Xanthosine 5'-phosphate  (cytosol)
   Genes: k141_111_76 or k141_176_18
   Rhea 11708, 11709; KEGG R01130; MetaNetX MNXR100830

23. GMP synthase (GMPS), EC 6.3.5.2
   ATP + Ammonium + Xanthosine 5'-phosphate -> AMP + GMP + 2 H+ + Diphosphate  (cytosol)
   Genes: k141_180_46 or k141_180_47
   Rhea 18301, 18302; KEGG R01230; MetaNetX MNXR100383

24. Guanylate kinase  GMPdATP (GK2), EC 2.7.4.8
   DATP + GMP <-> DADP + GDP  (cytosol)
   Genes: k141_105_28
   MetaNetX MNXR100145

25. GMP synthase (GMPS2), EC 6.3.5.2
   ATP + L-Glutamine + H2O + Xanthosine 5'-phosphate -> AMP + L-Glutamate + GMP + 2 H+ + Diphosphate  (cytosol)
   Genes: k141_180_46 or k141_180_47
   Rhea 11680, 11681; KEGG R01231; MetaNetX MNXR100384

26. Orotidine-5'-phosphate decarboxylase (OMPDC), EC 4.1.1.23
   H+ + Orotidine 5'-phosphate -> CO2 + UMP  (cytosol)
   Genes: k141_137_87
   Rhea 11596, 11597; KEGG R00965; MetaNetX MNXR102190

27. Phosphoribosylaminoimidazolesuccinocarboxamide synthase (PRASCSi), EC 6.3.2.6
   5-amino-1-(5-phospho-D-ribosyl)imidazole-4-carboxylate + L-Aspartate + ATP -> (S)-2-[5-Amino-1-(5-phospho-D-ribosyl)imidazole-4-carboxamido]succinate + ADP + H+ + Phosphate  (cytosol)
   Genes: k141_188_81
   Rhea 22628, 22629; KEGG R04591; MetaNetX MNXR108987

28. YUMP synthetase (YUMPS)
   Alpha-D-Ribose 5-phosphate + Uracil <-> H2O + Pseudouridine 5 phosphate  (cytosol)
   Genes: k141_188_84 or k141_99_286 or (k141_105_10 and k141_50_86)
   MetaNetX MNXR103310

Genes: k141_105_9, k141_0_7, k141_105_75, k141_151_148, k141_101_43, k141_95_15, k141_143_161, k141_24_110, k141_157_45, k141_114_22, k141_24_80, k141_24_79, k141_143_25, k141_127_4, k141_143_7, k141_99_165, k141_99_210, k141_105_28, k141_143_163, k141_65_8, k141_180_46, k141_180_47, k141_111_76, k141_176_18, k141_137_87, k141_99_6, k141_188_81, k141_137_71, k141_188_84, k141_99_286, k141_105_10, k141_50_86